553207.3 (emmamglass/ProbioticsAndWomensHealth): Sulfur metabolism
Organism: Corynebacterium matruchotii ATCC 14266
6 reactions and 10 genes.
The model file names no subsystems; reactions are grouped by the subsystem or pathway that their identifiers have in BiGG, VMH, KEGG or MetaCyc, so a group may be only a fragment of its pathway.
The model names genes by KEGG entries, such as cmv:CMUST_13715. These are probably homologs, not this organism's own genes.

- HCN + H2S2O3 <=> Thiocyanate + H+ + Sulfite in the cytosol. thiosulfate:cyanide sulfurtranserase (EC 2.8.1.1), encoded by cmv:CMUST_13715 or bra:BRADO1848 or cmv:CMUST_03550 or bri:FDF13_08965.
- 6 H+ + Sulfite + 6 Reducedferredoxin <=> 3 H2O + H2S + 6 Oxidizedferredoxin in the cytosol. Sulfite Reductase (Ferredoxin) (EC 1.8.7.1), encoded by cvt:B843_11840.
- Alkanesulfonate + O2 + FMNH2 <=> H2O + FMN + Sulfite + RCHO in the cytosol. alkanesulfonate, reduced-FMN:oxygen oxidoreductase (EC 1.14.14.5), encoded by pam:PANA_1376.
- 3-phosphoadenylylsulfate + trdrd <=> Adenosine 3-5-bisphosphate + H+ + Sulfite + trdox in the cytosol. Phosphoadenylyl-Sulfate Reductase (Thioredoxin) (EC 1.8.4.8), encoded by chm:B842_11760 or cfk:CFRA_10760.
- H2O + 3-phosphoadenylylsulfate => Phosphate + APS in the cytosol. 3'-Phospho-5'-Adenylyl Sulfate 3'-Phosphohydrolase (EC 3.1.3.7), encoded by cmv:CMUST_09300 or cmv:CMUST_04835.
- H2O + Homocysteine => NH3 + H+ + 2-Oxobutyrate + H2S in the cytosol. L-Homocysteine Hydrogen-Sulfide-Lyase (Deaminating; 2-Oxobutanoate-Forming) (EC 4.4.1.2), no gene assigned.